Pyrimidine synthesis in Sarcina nov ERR1022347
Subsystem of AGORA2 Sarcina nov ERR1022347, a genome-scale metabolic model of Sarcina nov ERR1022347, version 2.01. It holds 23 reactions and 18 genes.

reaction | equation | compartment | EC | gene rule | PMID
Carbamoyl-Phosphate Synthase (Glutamine-Hydrolysing) | 2 ATP + L-glutamine + H2O + Bicarbonate → 2 ADP + Carbamoyl phosphate + L-glutamate + 2 H+ + phosphate | cytosol | 6.3.5.5 | ERR1022347.contigs.RAST.CDS.553 and ERR1022347.contigs.RAST.CDS.554 | -
aspartate carbamoyltransferase | L-aspartate + Carbamoyl phosphate → N-Carbamoyl-L-aspartate + H+ + phosphate | cytosol | 2.1.3.2 | ERR1022347.contigs.RAST.CDS.2190 | -
Dihydroorotase | (S)-dihydroorotate + H2O ⇌ N-Carbamoyl-L-aspartate + H+ | cytosol | 3.5.2.3 | ERR1022347.contigs.RAST.CDS.2192 | -
CTP Synthase (Glutamine) | ATP + L-glutamine + H2O + UTP → ADP + CTP + L-glutamate + 2 H+ + phosphate | cytosol | 6.3.4.2 | ERR1022347.contigs.RAST.CDS.1727 | -
dihydoorotic acid dehydrogenase (quinone8) | (S)-dihydroorotate + Ubiquinone-8 → Orotate + Ubiquinol-8 | cytosol | 1.3.5.2 | ERR1022347.contigs.RAST.CDS.2194 and ERR1022347.contigs.RAST.CDS.2195 | -
Orotidine-5-phosphate pyrophosphate phosphoribosyltransferase | Orotate + 5-Phospho-alpha-D-ribose 1-diphosphate → Orotidine 5-phosphate + Diphosphate | cytosol | 2.4.2.10 | ERR1022347.contigs.RAST.CDS.2196 | -
Orotidine-5-Phosphate Decarboxylase | H+ + Orotidine 5-phosphate → CO2 + UMP | cytosol | 4.1.1.23 | ERR1022347.contigs.RAST.CDS.2193 | -
dihydroorotic acid (menaquinone-8) | (S)-dihydroorotate + Menaquinone 8 → Menaquinol 8 + Orotate | cytosol | 1.3.5.2 | ERR1022347.contigs.RAST.CDS.2194 and ERR1022347.contigs.RAST.CDS.2195 | -
Uridine Kinase (ATP:Uridine) | ATP + Uridine → ADP + H+ + UMP | cytosol | 2.7.1.213, 2.7.1.48 | ERR1022347.contigs.RAST.CDS.1287 or ERR1022347.contigs.RAST.CDS.1857 | -
cytidine kinase (dCTP:Cytidine) | Cytidine + dCTP → CMP + dCDP + H+ | cytosol | 2.7.1.48 | ERR1022347.contigs.RAST.CDS.1287 | -
cytidine kinase (dUTP:Cytidine) | Cytidine + dUTP → CMP + dUDP + H+ | cytosol | 2.7.1.48 | ERR1022347.contigs.RAST.CDS.1287 | -
cytidine kinase (dATP:Cytidine) | Cytidine + dATP → CMP + dADP + H+ | cytosol | 2.7.1.48 | ERR1022347.contigs.RAST.CDS.1287 | -
cytidine kinase (dGTP:Cytidine) | Cytidine + dGTP → CMP + dGDP + H+ | cytosol | 2.7.1.48 | ERR1022347.contigs.RAST.CDS.1287 | -
cytidine kinase (dTTP:Cytidine) | Cytidine + dTTP → CMP + dTDP + H+ | cytosol | 2.7.1.48 | ERR1022347.contigs.RAST.CDS.1287 | -
uridine kinase (GTP:Uridine) | GTP + Uridine → GDP + H+ + UMP | cytosol | 2.7.1.48 | ERR1022347.contigs.RAST.CDS.1287 or ERR1022347.contigs.RAST.CDS.1857 | -
uridine kinase (ITP:Uridine) | ITP(3-) + Uridine → H+ + IDP(3-) + UMP | cytosol | 2.7.1.48 | ERR1022347.contigs.RAST.CDS.1287 or ERR1022347.contigs.RAST.CDS.1857 | -
uridine kinase (UTP:Uridine) | Uridine + UTP → H+ + UDP + UMP | cytosol | 2.7.1.48 | ERR1022347.contigs.RAST.CDS.1287 | -
uridine kinase (dCTP:Uridine) | dCTP + Uridine → dCDP + H+ + UMP | cytosol | 2.7.1.48 | ERR1022347.contigs.RAST.CDS.1287 | -
uridine kinase (dUTP:Uridine) | dUTP + Uridine → dUDP + H+ + UMP | cytosol | 2.7.1.48 | ERR1022347.contigs.RAST.CDS.1287 | -
uridine kinase (dATP:Uridine) | dATP + Uridine → dADP + H+ + UMP | cytosol | 2.7.1.48 | ERR1022347.contigs.RAST.CDS.1287 | -
uridine kinase (dGTP:Uridine) | dGTP + Uridine → dGDP + H+ + UMP | cytosol | 2.7.1.48 | ERR1022347.contigs.RAST.CDS.1287 | -
uridine kinase (dTTP:Uridine) | dTTP + Uridine → dTDP + H+ + UMP | cytosol | 2.7.1.48 | ERR1022347.contigs.RAST.CDS.1287 | -
yUMP synthetase | alpha-D-Ribose 5-phosphate + uracil ⇌ H2O + Pseudouridine 5-phosphate | cytosol | 4.2.1.70 | (ERR1022347.contigs.RAST.CDS.1200 and (ERR1022347.contigs.RAST.CDS.796 or ERR1022347.contigs.RAST.CDS.2339)) or (ERR1022347.contigs.RAST.CDS.2250 and unknown gene and ERR1022347.contigs.RAST.CDS.670 and ERR1022347.contigs.RAST.CDS.1367 and ERR1022347.contigs.RAST.CDS.2163 and unknown gene) | -